Pathway: Nitrogen cycle - Paenibacillus terrae
KEGG pathway pta01310
Organism: Paenibacillus terrae (Prokaryotes > Bacteria > Bacilli > Paenibacillus)
Projected from a reference pathway through KEGG orthologs, so not all of it need apply to this organism.
Class: Pathway map

[Assimilatory nitrate reduction, nitrate => ammonia (module M00531, complete in this genome)]
1) Nitrate => Nitrite. Nitrite + Acceptor + H2O <=> Nitrate + Reduced acceptor (R00798, EC 1.7.99.-). Catalysed by nitrate reductase / nitrite oxidoreductase, alpha subunit: HPL003_16460, HPL003_26605; nitrate reductase / nitrite oxidoreductase, beta subunit: HPL003_16465, HPL003_26600; assimilatory nitrate reductase catalytic subunit: HPL003_24750; nitrate reductase gamma subunit: HPL003_16475, HPL003_26590.
2) Nitrite => Ammonia. Ammonia + 2 H2O + 6 Oxidized ferredoxin <=> Nitrite + 6 Reduced ferredoxin + 6 H+ (R00790, EC 1.7.7.1). Catalysed by ferredoxin-nitrite reductase: HPL003_04235. Alternatively: Ammonia + 3 NAD+ + 2 H2O <=> Nitrite + 3 NADH + 3 H+ (R00787, EC 1.7.1.4). Catalysed by nitrite reductase [NAD(P)H] small subunit: HPL003_10860, HPL003_24730; nitrite reductase [NAD(P)H] large subunit: HPL003_10855, HPL003_24735, HPL003_24755. Alternatively: Ammonia + 3 NADP+ + 2 H2O <=> Nitrite + 3 NADPH + 3 H+ (R00789, EC 1.7.1.4). Catalysed by nitrite reductase [NAD(P)H] small subunit: HPL003_10860, HPL003_24730; nitrite reductase [NAD(P)H] large subunit: HPL003_10855, HPL003_24735, HPL003_24755.

[Further reactions]
Nitrogen => Ammonia. 16 ATP + Nitrogen + 8 Reduced ferredoxin + 8 H+ + 16 H2O <=> 16 Orthophosphate + 16 ADP + 8 Oxidized ferredoxin + 2 Ammonia + Hydrogen (R05185, EC 1.18.6.1). Catalysed by nitrogenase molybdenum-iron protein alpha chain: HPL003_13085; nitrogenase iron protein NifH: HPL003_13080; nitrogenase molybdenum-iron protein beta chain: HPL003_13090.
Nitrate => Nitrite. Nitrate + Hydroquinone <=> Nitrite + Quinone + H2O (R09497, EC 1.7.5.1). Catalysed by nitrate reductase / nitrite oxidoreductase, alpha subunit: HPL003_16460, HPL003_26605; nitrate reductase / nitrite oxidoreductase, beta subunit: HPL003_16465, HPL003_26600; nitrate reductase gamma subunit: HPL003_16475, HPL003_26590.

[Modules complete in this genome]
Assimilatory nitrate reduction, nitrate => ammonia (M00531)
Nitrogen fixation, nitrogen => ammonia (M00175)
